Pathway: Nucleotide metabolism - Theileria annulata
KEGG pathway tan01232
Organism: Theileria annulata (Eukaryotes > Protists > Alveolates > Apicomplexans)
The steps and any description are KEGG's general ones. This genome's genes are matched to them by orthology.
Class: Pathway map

Deoxyribonucleotide biosynthesis, ADP/GDP/CDP/UDP => dATP/dGTP/dCTP/dUTP (module M00053, complete in this genome)
(1) ADP => dADP. dADP + Thioredoxin disulfide + H2O <=> Thioredoxin + ADP (R02017, EC 1.17.4.1). Catalysed by ribonucleoside-diphosphate reductase subunit M1: TA05060; ribonucleoside-diphosphate reductase subunit M2: TA06715, TA09665.
(2) dADP <=> dATP. ATP + dADP <=> ADP + dATP (R01137, EC 2.7.4.6). Catalysed by nucleoside-diphosphate kinase: TA13095.
(3) New starting compound: GDP => dGDP. dGDP + Thioredoxin disulfide + H2O <=> GDP + Thioredoxin (R02019, EC 1.17.4.1). Catalysed by ribonucleoside-diphosphate reductase subunit M1: TA05060; ribonucleoside-diphosphate reductase subunit M2: TA06715, TA09665.
(4) dGDP <=> dGTP. ATP + dGDP <=> ADP + dGTP (R01857, EC 2.7.4.6). Catalysed by nucleoside-diphosphate kinase: TA13095.
(5) New starting compound: CDP => dCDP. dCDP + Thioredoxin disulfide + H2O <=> Thioredoxin + CDP (R02024, EC 1.17.4.1). Catalysed by ribonucleoside-diphosphate reductase subunit M1: TA05060; ribonucleoside-diphosphate reductase subunit M2: TA06715, TA09665.
(6) dCDP <=> dCTP. ATP + dCDP <=> ADP + dCTP (R02326, EC 2.7.4.6). Catalysed by nucleoside-diphosphate kinase: TA13095.
(7) New starting compound: UDP <=> dUDP. dUDP + Thioredoxin disulfide + H2O <=> Thioredoxin + UDP (R02018, EC 1.17.4.1). Catalysed by ribonucleoside-diphosphate reductase subunit M1: TA05060; ribonucleoside-diphosphate reductase subunit M2: TA06715, TA09665.
(8) dUDP <=> dUTP. ATP + dUDP <=> ADP + dUTP (R02331, EC 2.7.4.6). Catalysed by nucleoside-diphosphate kinase: TA13095.

Pyrimidine deoxyribonucleotide biosynthesis, UDP => dTTP (module M00938, complete in this genome)
(1) UDP <=> dUDP. Reaction R02018 (TA05060, TA06715, TA09665), as in step 7 of module M00053.
(2) dUDP <=> dUTP. Reaction R02331 (TA13095), as in step 8 of module M00053.
(3) dUTP => dUMP. dUTP + H2O <=> dUMP + Diphosphate (R02100, EC 3.6.1.23). Catalysed by dUTP diphosphatase: TA20975.
(4) dUMP => dTMP. dUMP + 5,10-Methylenetetrahydrofolate <=> Dihydrofolate + dTMP (R02101, EC 2.1.1.45). Catalysed by dihydrofolate reductase / thymidylate synthase: TA08775.
(5) dTMP => dTDP. ATP + dTMP <=> ADP + dTDP (R02094, EC 2.7.4.9). Catalysed by dTMP kinase: TA12510.
(6) dTDP <=> dTTP. ATP + dTDP <=> ADP + dTTP (R02093, EC 2.7.4.6). Catalysed by nucleoside-diphosphate kinase: TA13095.

Guanine ribonucleotide biosynthesis, IMP => GDP,GTP (module M00050, complete in this genome)
(1) IMP => Xanthosine 5'-phosphate. IMP + NAD+ + H2O <=> Xanthosine 5'-phosphate + NADH + H+ (R01130, EC 1.1.1.205). Catalysed by IMP dehydrogenase: TA03405.
(2) Xanthosine 5'-phosphate => GMP. ATP + Xanthosine 5'-phosphate + Ammonia <=> AMP + Diphosphate + GMP (R01230, EC 6.3.5.2). Catalysed by GMP synthase (glutamine-hydrolysing): TA06065. Alternatively: ATP + Xanthosine 5'-phosphate + L-Glutamine + H2O <=> AMP + Diphosphate + GMP + L-Glutamate (R01231, EC 6.3.5.2). Catalysed by GMP synthase (glutamine-hydrolysing): TA06065.
(3) GMP <=> GDP. ATP + GMP <=> ADP + GDP (R00332, EC 2.7.4.8). Catalysed by guanylate kinase: TA13945.
(4) GDP <=> GTP. ATP + GDP <=> ADP + GTP (R00330, EC 2.7.4.6). Catalysed by nucleoside-diphosphate kinase: TA13095.

Pyrimidine ribonucleotide biosynthesis, UMP => UDP/UTP,CDP/CTP (module M00052, complete in this genome)
(1) UMP <=> UDP. ATP + UMP <=> ADP + UDP (R00158, EC 2.7.4.14). Catalysed by UMP-CMP kinase: TA14600.
(2) UDP <=> UTP. ATP + UDP <=> ADP + UTP (R00156, EC 2.7.4.6). Catalysed by nucleoside-diphosphate kinase: TA13095.
(3) UTP => CTP. ATP + UTP + Ammonia <=> ADP + Orthophosphate + CTP (R00571, EC 6.3.4.2). Catalysed by CTP synthase: TA15425. Alternatively: ATP + UTP + L-Glutamine + H2O <=> ADP + Orthophosphate + CTP + L-Glutamate (R00573, EC 6.3.4.2). Catalysed by CTP synthase: TA15425.
(4) CTP <=> CDP. ATP + CDP <=> ADP + CTP (R00570, EC 2.7.4.6). Catalysed by nucleoside-diphosphate kinase: TA13095.

Adenine ribonucleotide biosynthesis, IMP => ADP,ATP (module M00049, complete in this genome)
(1) IMP => N6-(1,2-Dicarboxyethyl)-AMP. GTP + IMP + L-Aspartate <=> GDP + Orthophosphate + N6-(1,2-Dicarboxyethyl)-AMP (R01135, EC 6.3.4.4). Catalysed by adenylosuccinate synthase: TA17235.
(2) N6-(1,2-Dicarboxyethyl)-AMP => AMP. N6-(1,2-Dicarboxyethyl)-AMP <=> Fumarate + AMP (R01083, EC 4.3.2.2). Catalysed by adenylosuccinate lyase: TA18170.
(3) AMP <=> ADP. ATP + AMP <=> 2 ADP (R00127, EC 2.7.4.3). Catalysed by adenylate kinase: TA03055; adenylate kinase: TA11865.
(4) ADP <=> ATP. ATP + NDP <=> ADP + Nucleoside triphosphate (R00331, EC 2.7.4.6). Catalysed by nucleoside-diphosphate kinase: TA13095.

Further reactions
  dGMP <=> dGDP. ATP + dGMP <=> ADP + dGDP (R02090, EC 2.7.4.8). Catalysed by guanylate kinase: TA13945.
  Uridine <=> Uracil. Uridine + Orthophosphate <=> Uracil + alpha-D-Ribose 1-phosphate (R01876, EC 2.4.2.3). Catalysed by uridine phosphorylase: TA13165, TA13170, TA13175.
  CMP <=> CDP. ATP + CMP <=> ADP + CDP (R00512, EC 2.7.4.14). Catalysed by UMP-CMP kinase: TA14600.
  dUMP => dUDP. ATP + dUMP <=> ADP + dUDP (R02098, EC 2.7.4.9). Catalysed by dTMP kinase: TA12510.
  dCMP <=> dCDP. ATP + dCMP <=> ADP + dCDP (R01665, EC 2.7.4.14). Catalysed by UMP-CMP kinase: TA14600.
  XTP => Xanthosine 5'-phosphate. XTP + H2O <=> Xanthosine 5'-phosphate + Diphosphate (R02720, EC 3.6.1.66). Catalysed by XTP/dITP diphosphohydrolase: TA17785.
  dIDP <=> dITP. ATP + dIDP <=> ADP + dITP (R03530, EC 2.7.4.6). Catalysed by nucleoside-diphosphate kinase: TA13095.
  dITP => 2'-Deoxyinosine 5'-phosphate. dITP + H2O <=> 2'-Deoxyinosine 5'-phosphate + Diphosphate (R03531, EC 3.6.1.66). Catalysed by XTP/dITP diphosphohydrolase: TA17785.
  IDP <=> ITP. ATP + IDP <=> ADP + ITP (R00722, EC 2.7.4.6). Catalysed by nucleoside-diphosphate kinase: TA13095.
  dAMP <=> dADP. ATP + dAMP <=> ADP + dADP (R01547, EC 2.7.4.3). Catalysed by adenylate kinase: TA03055; adenylate kinase: TA11865.

Modules complete in this genome
  Adenine ribonucleotide biosynthesis, IMP => ADP,ATP (M00049)
  Guanine ribonucleotide biosynthesis, IMP => GDP,GTP (M00050)
  Pyrimidine ribonucleotide biosynthesis, UMP => UDP/UTP,CDP/CTP (M00052)
  Deoxyribonucleotide biosynthesis, ADP/GDP/CDP/UDP => dATP/dGTP/dCTP/dUTP (M00053)
  Pyrimidine deoxyribonucleotide biosynthesis, UDP => dTTP (M00938)
